Pathway: Lipopolysaccharide biosynthesis - Haemophilus influenzae C486
KEGG pathway hic00540
Organism: Haemophilus influenzae C486 (Prokaryotes > Bacteria > other Gammaproteobacteria > Haemophilus)
Genes are placed on KEGG's reference pathway by orthology. The organism may not use every step.
Class: Metabolism > Glycan biosynthesis and metabolism

Lipopolysaccharide (LPS) is the major component of the outer membrane of Gram-negative bacteria consisting of three domains: a hydrophobic anchor called lipid A, a non-repeating core oligosaccharide (OS) and a repetitive glycan polymer called O-antigen or O-polysaccharide (O-PS). The enzymes for the biosynthesis of lipid A are well conserved among Gram-negative bacterial species. The core OS connecting lipid A with O-antigen is divided into inner and outer parts. Five core types, K-12 and R1-R4, are identified in Escherichia coli, with the common inner part composed of Kdo (ketodeoxyoctulosonic acid) and Hep (heptose) residues and the outer part made of various sugar residues. O-antigen is the most variable part used for serotyping of pathogenic Escherichia coli, where about 170 types are known. All three domains are involved in toxicity, pathogenicity, antimicrobial resistance and other activities.

KDO2-lipid A biosynthesis, Raetz pathway, LpxL-LpxM type (module M00060, complete in this genome):
Step 1: UDP-N-acetyl-alpha-D-glucosamine => UDP-3-O-(3-hydroxytetradecanoyl)-N-acetylglucosamine. (3R)-3-Hydroxytetradecanoyl-[acyl-carrier protein] + UDP-N-acetyl-alpha-D-glucosamine <=> Acyl-carrier protein + UDP-3-O-(3-hydroxytetradecanoyl)-N-acetylglucosamine (R04567, EC 2.3.1.129). Catalysed by UDP-N-acetylglucosamine acyltransferase: lpxA (NTHIC486_01731).
Step 2: UDP-3-O-(3-hydroxytetradecanoyl)-N-acetylglucosamine => UDP-3-O-(3-hydroxytetradecanoyl)-D-glucosamine. UDP-3-O-(3-hydroxytetradecanoyl)-N-acetylglucosamine + H2O <=> UDP-3-O-(3-hydroxytetradecanoyl)-D-glucosamine + Acetate (R04587, EC 3.5.1.108). Catalysed by UDP-3-O-[3-hydroxymyristoyl] N-acetylglucosamine deacetylase: lpxC (NTHIC486_01598).
Step 3: UDP-3-O-(3-hydroxytetradecanoyl)-D-glucosamine => UDP-2,3-bis(3-hydroxytetradecanoyl)glucosamine. UDP-3-O-(3-hydroxytetradecanoyl)-D-glucosamine + (3R)-3-Hydroxytetradecanoyl-[acyl-carrier protein] <=> UDP-2,3-bis(3-hydroxytetradecanoyl)glucosamine + Acyl-carrier protein (R04550, EC 2.3.1.191). Catalysed by UDP-3-O-[3-hydroxymyristoyl] glucosamine N-acyltransferase: lpxD (NTHIC486_00067).
Step 4: UDP-2,3-bis(3-hydroxytetradecanoyl)glucosamine => Lipid X. UDP-2,3-bis(3-hydroxytetradecanoyl)glucosamine + H2O <=> UMP + Lipid X (R04549, EC 3.6.1.54). Catalysed by UDP-2,3-diacylglucosamine hydrolase: lpxH (NTHIC486_00249).
Step 5: UDP-2,3-bis(3-hydroxytetradecanoyl)glucosamine + Lipid X => Lipid A disaccharide. UDP-2,3-bis(3-hydroxytetradecanoyl)glucosamine + Lipid X <=> UDP + Lipid A disaccharide (R04606, EC 2.4.1.182). Catalysed by lipid-A-disaccharide synthase: lpxB (NTHIC486_01732).
Step 6: Lipid A disaccharide => 2,3,2'3'-Tetrakis(3-hydroxytetradecanoyl)-D-glucosaminyl-1,6-beta-D-glucosamine 1,4'-bisphosphate. ATP + Lipid A disaccharide <=> ADP + 2,3,2'3'-Tetrakis(3-hydroxytetradecanoyl)-D-glucosaminyl-1,6-beta-D-glucosamine 1,4'-bisphosphate (R04657, EC 2.7.1.130). Catalysed by tetraacyldisaccharide 4'-kinase: lpxK (NTHIC486_00983).
Step 7: 2,3,2'3'-Tetrakis(3-hydroxytetradecanoyl)-D-glucosaminyl-1,6-beta-D-glucosamine 1,4'-bisphosphate => 3-Deoxy-D-manno-octulosonyl-lipid IV(A). 2,3,2'3'-Tetrakis(3-hydroxytetradecanoyl)-D-glucosaminyl-1,6-beta-D-glucosamine 1,4'-bisphosphate + CMP-3-deoxy-D-manno-octulosonate <=> 3-Deoxy-D-manno-octulosonyl-lipid IV(A) + CMP (R04658, EC 2.4.99.12). Catalysed by 3-deoxy-D-manno-octulosonic-acid transferase: waaA (NTHIC486_00344).
Step 8: 3-Deoxy-D-manno-octulosonyl-lipid IV(A) => KDO2-lipid IVA. 3-Deoxy-D-manno-octulosonyl-lipid IV(A) + CMP-3-deoxy-D-manno-octulosonate <=> KDO2-lipid IVA + CMP (R05074, EC 2.4.99.13). Catalysed by 3-deoxy-D-manno-octulosonic-acid transferase: waaA.
Step 9: KDO2-lipid IVA => Lauroyl-KDO2-lipid IV(A). Dodecanoyl-[acyl-carrier protein] + KDO2-lipid IVA <=> Lauroyl-KDO2-lipid IV(A) + Acyl-carrier protein (R05146, EC 2.3.1.241). Catalysed by Kdo2-lipid IVA lauroyltransferase/acyltransferase: htrB (NTHIC486_01178).
Step 10: Lauroyl-KDO2-lipid IV(A) => KDO2-lipid A. Tetradecanoyl-[acp] + Lauroyl-KDO2-lipid IV(A) <=> KDO2-lipid A + Acyl-carrier protein (R05075, EC 2.3.1.243). Catalysed by lauroyl-Kdo2-lipid IVA myristoyltransferase: msbB (NTHIC486_00832).

Further reactions:
- 3-Deoxy-D-manno-octulosonyl-lipid IV(A) => 4-O-Phospho-alpha-Kdo-(2->6)-lipid IVA. 3-Deoxy-D-manno-octulosonyl-lipid IV(A) + ATP <=> 4-O-Phospho-alpha-Kdo-(2->6)-lipid IVA + ADP (R09767, EC 2.7.1.166). Catalysed by 3-deoxy-D-manno-octulosonic acid kinase: kdkA (NTHIC486_00733).
- (9Z)-Hexadec-9-enoyl-KDO2-lipid IV(A) => Palmitoleoyl-myristoyl-KDO2-lipid A. Tetradecanoyl-[acp] + (9Z)-Hexadec-9-enoyl-KDO2-lipid IV(A) <=> Palmitoleoyl-myristoyl-KDO2-lipid A + Acyl-carrier protein (R12197, EC 2.3.1.243). Catalysed by lauroyl-Kdo2-lipid IVA myristoyltransferase: msbB.
- Octadecanoyl-[acyl-carrier protein] + H. pylori KDO2-lipid IVA <=> Stearoyl-KDO2-lipid IVA + Acyl-carrier protein (R12193, EC 2.3.1.-). Catalysed by Kdo2-lipid IVA lauroyltransferase/acyltransferase: htrB.
- 3-Deoxy-D-manno-octulosonyl-lipid IV(A) + CMP-3-deoxy-D-manno-octulosonate <=> Di[3-deoxy-D-manno-octulosonyl]-lipid IV(A) + CMP (R06285, EC 2.4.99.13). Catalysed by 3-deoxy-D-manno-octulosonic-acid transferase: waaA.

Other genes on the map:
- rfaF (NTHIC486_01688): ADP-heptose--LPS heptosyltransferase 2 [K02843; EC 2.4.99.24]

Modules complete in this genome:
- KDO2-lipid A biosynthesis, Raetz pathway, LpxL-LpxM type (M00060)
